Drug metabolism in Lactobacillus crispatus MV 1A US
Subsystem of AGORA2 Lactobacillus crispatus MV 1A US, a genome-scale metabolic model of Lactobacillus crispatus MV 1A US, version 2.01. It holds 4 reactions and 2 genes.
Reactions are grouped by the subsystem they have in other AGORA2 strains.

1. Chloramphenicol Microbiota nitroreduction
   Chloramphenicol + H+ + NADPH ⇌ H2O + NADP+ + Nitrosochloramphenicol  (cytoplasm)
   Genes: 575596.3.236.peg

2. Clonazepam Microbiota nitroreduction
   Clonazepam + 3 H+ + 3 NADPH ⇌ 7-Aminoclonazepam + 2 H2O + 3 NADP+  (cytoplasm)
   Genes: 575596.3.236.peg

3. B-Galactosidase (Lactulose), Extracellular
   H2O + Lactulose → D-Fructose + D-Galactose  (extracellular)
   Genes: 575596.3.1089_10.peg

4. Nitrazepam Microbiota nitroreduction
   3 H+ + 3 NADPH + Nitrazepam, Benzalin, Neozepam ⇌ 7-Amino Nitrozepam + 2 H2O + 3 NADP+  (cytoplasm)
   Genes: 575596.3.236.peg